# Cysteine and methionine metabolism - Helicobacter pylori J99
KEGG pathway hpj00270
Organism: Helicobacter pylori J99 (Prokaryotes > Bacteria > Campylobacterota > Helicobacter)
Derived from the reference map by orthology, which does not show that the pathway is active here.
Class: Metabolism > Amino acid metabolism

[Cysteine biosynthesis, serine => cysteine (module M00021, complete in this genome)]
1) L-Serine <=> O-Acetyl-L-serine. L-Serine + Acetyl-CoA <=> O-Acetyl-L-serine + CoA (R00586, EC 2.3.1.30). Catalysed by serine O-acetyltransferase: cysE (jhp_1133).
2) O-Acetyl-L-serine + Hydrogen sulfide => L-Cysteine. O-Acetyl-L-serine + Hydrogen sulfide <=> L-Cysteine + Acetate (R00897, EC 2.5.1.47). Catalysed by cysteine synthase: cysK (jhp_0099).

[Methionine biosynthesis, aspartate => homoserine => methionine (module M00017, partly present)]
1) L-Aspartate => 4-Phospho-L-aspartate. ATP + L-Aspartate <=> ADP + 4-Phospho-L-aspartate (R00480, EC 2.7.2.4). Catalysed by aspartate kinase: lysC (jhp_1150).
2) 4-Phospho-L-aspartate => L-Aspartate 4-semialdehyde. L-Aspartate 4-semialdehyde + Orthophosphate + NADP+ <=> 4-Phospho-L-aspartate + NADPH + H+ (R02291, EC 1.2.1.11). Catalysed by aspartate-semialdehyde dehydrogenase: asd (jhp_1114).
3) L-Aspartate 4-semialdehyde <=> L-Homoserine. L-Homoserine + NAD+ <=> L-Aspartate 4-semialdehyde + NADH + H+ (R01773, EC 1.1.1.3). Catalysed by homoserine dehydrogenase: hom (jhp_0761). Alternatively: L-Homoserine + NADP+ <=> L-Aspartate 4-semialdehyde + NADPH + H+ (R01775, EC 1.1.1.3). Catalysed by homoserine dehydrogenase: hom.
4) L-Homoserine <=> O-Succinyl-L-homoserine. Reaction R01777. No gene is listed for this step.
5) O-Succinyl-L-homoserine => L-Cystathionine. Reaction R03260. No gene is listed for this step.
6) From the product of step 3: L-Homoserine => O-Phospho-L-homoserine. ATP + L-Homoserine <=> ADP + O-Phospho-L-homoserine (R01771, EC 2.7.1.39). Catalysed by homoserine kinase: thrB (jhp_0375).
7) O-Phospho-L-homoserine => L-Cystathionine. Reaction R13363. No gene is listed for this step.
8) L-Cystathionine => L-Homocysteine. L-Cystathionine + H2O <=> L-Homocysteine + Ammonia + Pyruvate (R01286, EC 4.4.1.13). Catalysed by cysteine-S-conjugate beta-lyase: metB (jhp_0098).
9) L-Homocysteine => L-Methionine. Reaction R00946 or R04405. No gene is listed for this step.

[Methionine degradation (module M00035, partly present)]
1) L-Methionine => S-Adenosyl-L-methionine. Orthophosphate + Diphosphate + S-Adenosyl-L-methionine <=> ATP + L-Methionine + H2O (R00177, EC 2.5.1.6). Catalysed by S-adenosylmethionine synthetase: metK (jhp_0183).
2) S-Adenosyl-L-methionine => S-Adenosyl-L-homocysteine. S-Adenosyl-L-methionine + DNA cytosine <=> S-Adenosyl-L-homocysteine + 5-Methylcytosine in DNA (R04858, EC 2.1.1.37). Catalysed by DNA (cytosine-5)-methyltransferase 1: jhp_0435, jhp_1050.
3) S-Adenosyl-L-homocysteine => L-Homocysteine. Reaction R00192. No gene is listed for this step.
4) L-Serine + L-Homocysteine => L-Cystathionine. Reaction R01290. No gene is listed for this step.

[Further reactions]
* S-Adenosylmethioninamine => 5'-Methylthioadenosine. S-Adenosylmethioninamine + Putrescine <=> 5'-Methylthioadenosine + Spermidine (R01920, EC 2.5.1.16). Catalysed by spermidine synthase: speE (jhp_0771).
* 5'-Methylthioadenosine => 5-Methylthio-D-ribose. 5'-Methylthioadenosine + H2O <=> Adenine + 5-Methylthio-D-ribose (R01401, EC 3.2.2.9). Catalysed by adenosylhomocysteine/aminodeoxyfutalosine nucleosidase: jhp_0082.
* S-Adenosyl-L-homocysteine => S-Ribosyl-L-homocysteine. S-Adenosyl-L-homocysteine + H2O <=> S-Ribosyl-L-homocysteine + Adenine (R00194, EC 3.2.2.9). Catalysed by adenosylhomocysteine/aminodeoxyfutalosine nucleosidase: jhp_0082.
* S-Ribosyl-L-homocysteine => L-Homocysteine. S-Ribosyl-L-homocysteine <=> (S)-4,5-Dihydroxypentane-2,3-dione + L-Homocysteine (R01291, EC 4.4.1.21). Catalysed by S-ribosylhomocysteine lyase: jhp_0097.
* 2-Oxobutanoate <=> (S)-2-Aminobutanoate. (S)-2-Aminobutanoate + 2-Oxoglutarate <=> 2-Oxobutanoate + L-Glutamate (R10991, EC 2.6.1.42). Catalysed by branched-chain amino acid aminotransferase: ilvE (jhp_1361).
* L-Cysteine <=> Pyruvate. L-Cysteine + H2O <=> Hydrogen sulfide + Pyruvate + Ammonia (R00782, EC 4.4.1.13). Catalysed by cysteine-S-conjugate beta-lyase: metB.
* 3-Sulfino-L-alanine => 3-Sulfinylpyruvate. 3-Sulfino-L-alanine + 2-Oxoglutarate <=> 3-Sulfinylpyruvate + L-Glutamate (R02619, EC 2.6.1.1). Catalysed by aspartate aminotransferase: aspB (jhp_0615).
* L-Cysteine <=> Mercaptopyruvate. L-Cysteine + 2-Oxoglutarate <=> Mercaptopyruvate + Glutamate (R00896, EC 2.6.1.1). Catalysed by aspartate aminotransferase: aspB.
* L-Cysteate <=> 3-Sulfopyruvate. L-Cysteate + 2-Oxoglutarate <=> 3-Sulfopyruvate + L-Glutamate (R02433, EC 2.6.1.1). Catalysed by aspartate aminotransferase: aspB.
* L-Cystine => Thiocysteine. L-Cystine + H2O <=> Pyruvate + Ammonia + Thiocysteine (R02408, EC 4.4.1.13). Catalysed by cysteine-S-conjugate beta-lyase: metB.
* L-Serine => Dehydroalanine. L-Serine <=> Dehydroalanine + H2O (R00590, EC 4.3.1.17). Catalysed by L-serine dehydratase: sdaB (jhp_0120).
* 3-Phosphonooxypyruvate <=> 3-Phospho-D-glycerate. 3-Phospho-D-glycerate + NAD+ <=> 3-Phosphonooxypyruvate + NADH + H+ (R01513, EC 1.1.1.95). Catalysed by D-3-phosphoglycerate dehydrogenase / 2-oxoglutarate reductase: serA (jhp_0984).
* O-Phospho-L-serine => L-Cysteine. O-Phospho-L-serine + Hydrogen sulfide <=> L-Cysteine + Orthophosphate (R07274, EC 2.5.1.47). Catalysed by cysteine synthase: cysK.

[Modules complete in this genome]
* Cysteine biosynthesis, serine => cysteine (M00021)
